chorismate biosynthesis from 3-dehydroquinate in an organism or community that the file does not name
Subsystem of B_wexlerae (DriesClose/Validation-PaRMMoSaHN), a genome-scale metabolic model of an organism or community that the file does not name. It holds 6 reactions and 5 genes.

- ATP + Shikimate => H+ + ADP + 3-phosphoshikimate in the cytosol. ATP:shikimate 3-phosphotransferase (EC 2.7.1.71), no gene assigned.
- Phosphoenolpyruvate + 3-phosphoshikimate <=> Phosphate + 5-O--1-Carboxyvinyl-3-phosphoshikimate in the cytosol. Phosphoenolpyruvate:3-phosphoshikimate 5-O-(1-carboxyvinyl)-transferase (EC 2.5.1.19), encoded by KMAKEL_00290.
- 5-O--1-Carboxyvinyl-3-phosphoshikimate => Phosphate + Chorismate in the cytosol. 5-O-(1-Carboxyvinyl)-3-phosphoshikimate phosphate-lyase (chorismate-forming) (EC 4.2.3.5, 4.6.1.4), encoded by KMAKEL_00600.
- NADP + Shikimate <=> H+ + NADPH + 3-Dehydroshikimate in the cytosol. Shikimate:NADP+ 3-oxidoreductase (EC 1.1.1.282), encoded by KMAKEL_15335 or KMAKEL_21555.
- NADP + Shikimate <=> H+ + NADPH + 5-Dehydroshikimate in the cytosol. Shikimate:NADP+ 5-oxidoreductase (EC 1.1.1.25), encoded by KMAKEL_15335 or KMAKEL_21555.
- 5-Dehydroquinate => H2O + 3-Dehydroshikimate in the cytosol. 3-Dehydroquinate hydro-lyase (EC 4.2.1.10), encoded by KMAKEL_21560.